One subsystem of KBase model GCF_000010425.1, a genome-scale metabolic model of Bifidobacterium adolescentis ATCC 15703: 4 reactions and 6 genes.
The model file names no subsystems; reactions are grouped by the subsystem or pathway that their identifiers have in BiGG, VMH, KEGG or MetaCyc, so a group may be only a fragment of its pathway.

1. succinate dehyrdogenase
   FADH2 + Ubiquinone-8 -> FAD + H+ + Ubiquinol-8  (cytosol)
   Genes: BAD_RS03160 and BAD_RS03155

2. NAD(P) transhydrogenase, EC 1.6.1.1
   NADH [cytosol] + NADP [cytosol] + 2 H+ [extracellular space] <-> NAD [cytosol] + NADPH [cytosol] + 2 H+ [cytosol]
   Genes: BAD_RS03875 and BAD_RS03870 and BAD_RS03865

3. lactate oxidation, EC 1.1.2.3
   L-Lactate + Ubiquinone-8 -> Pyruvate + Ubiquinol-8  (cytosol)
   Genes: BAD_RS05920

4. L-Lactate dehydrogenase (menaquinone), EC 1.1.2.3
   L-Lactate + Menaquinone 8 -> Pyruvate + Menaquinol 8  (cytosol)
   Genes: BAD_RS05920

Subsystem: Oxidative Phosphorylation